1496.3067.PATRIC.KEGGprot.bhi (csbl/cdifficile_diet_interactions): Biotin metabolism
Organism: an organism or community that the file does not name
3 reactions and 4 genes.
The model file names no subsystems; reactions are grouped by the subsystem or pathway that their identifiers have in BiGG, VMH, KEGG or MetaCyc, so a group may be only a fragment of its pathway.
Identifiers like hwc:Hqrw_3305 are KEGG genes, often of other species, which seem to stand in for this genome's matching genes.

reaction | equation | compartment | EC | gene rule | PMID
Biotin:CoA ligase (AMP-forming) | BIOT + ATP → PPi + Biotinyl-5-AMP | cytosol | 6.2.1.11, 6.3.4.10, 6.3.4.11 | hwc:Hqrw_3305 or cdf:CD630_35580 or wci:WS105_0555 | -
Biotinyl-5'-AMP:apo-[carboxylase] ligase (AMP-forming) | Apo-[carboxylase] + Biotinyl-5-AMP ⇌ AMP + 2 H+ + Holo-[carboxylase] | cytosol | 6.3.4.10, 6.3.4.11, 6.3.4.15 | hwc:Hqrw_3305 or cdf:CD630_35580 or wci:WS105_0555 | -
7,8-Diaminononanoate:carbon-dioxide cyclo-ligase | 7-8-Diaminononanoate + ATP + CO2 → Dethiobiotin + ADP + Phosphate + 3 H+ | cytosol | 6.3.3.3 | sgl:SG1466 | -